Glycosaminoglycan degradation in Streptococcus pyogenes serotype M12 (strain MGAS9429)
Subsystem of Path2Models BMID000000140407, a genome-scale metabolic model of Streptococcus pyogenes serotype M12 (strain MGAS9429). It holds 2 reactions and 4 genes.
The model assigns no subsystems; reactions are grouped by the KEGG pathway of their KEGG reaction, so a group may be only a fragment of its pathway. Arrows are two-way because the pipeline did not curate directions.

1. MNXR17586_i, EC 3.2.1.35
   H2O + MNXM9283 <-> N-Acetylgalactosamine + MNXM9321  (intracellular)
   Genes: MGAS9429_Spy0586 or MGAS9429_Spy0843 or MGAS9429_Spy1308 or MGAS9429_Spy1425
   KEGG R07824

2. MNXR60523_i, EC 3.2.1.35
   H2O + MNXM7898 <-> MNXM9321 + N-Acetylgalactosamine 4-sulfate  (intracellular)
   Genes: MGAS9429_Spy0586 or MGAS9429_Spy0843 or MGAS9429_Spy1308 or MGAS9429_Spy1425
   KEGG R07825

Genes: MGAS9429_Spy0586, MGAS9429_Spy0843, MGAS9429_Spy1308, MGAS9429_Spy1425